Glutathione metabolism in Bifidobacterium animalis subsp lactis BLC1
Subsystem of AGORA2 Bifidobacterium animalis subsp lactis BLC1, a genome-scale metabolic model of Bifidobacterium animalis subsp lactis BLC1, version 2.01. It holds 3 reactions and 5 genes.

1. Alanyl Aminopeptidase (Cys-Gly), EC 3.4.11.1, 3.4.11.2, 3.4.11.23, 3.4.13.-, 3.4.13.18
   L-cysteinylglycine + H2O -> L-cysteine + Glycine  (cytosol)
   Genes: BLC1_RS02675 or BLC1_RS06580

2. Gamma-glutamyltransferase, EC 2.3.2.2
   L-cysteinylglycine + L-glutamate -> Reduced glutathione + H2O  (cytosol)

3. trypanothione:hydroperoxide oxidoreductase
   N1,N8-Bis(glutathionyl)spermidine + Hydroperoxide <-> H2O + ROH + Trypanothione disulfide  (cytosol)
   Genes: WP_004217905.1 or WP_004268719.1 or WP_004217876.1

Genes: BLC1_RS02675, BLC1_RS06580, WP_004217905.1, WP_004268719.1, WP_004217876.1